m9-EX_rib__D_e:8.33-EX_cytd_e:15.0Context_Model (extrevaro/e-merlin): Lipopolysaccharide Biosynthesis / Recycling
Organism: Escherichia coli str. K-12 substr. MG1655
41 reactions and 43 genes.
The model file names no subsystems; reactions are grouped by the subsystem or pathway that their identifiers have in BiGG, VMH, KEGG or MetaCyc, so a group may be only a fragment of its pathway.

1. 3-deoxy -D-manno-octulosonic -acid 8-phosphate synthase (KDOPS), EC 2.5.1.55
   D-Arabinose 5-phosphate + H2O + Phosphoenolpyruvate => Phosphate + 3-Deoxy-D-manno-octulosonate 8-phosphate  (cytosol)
   Genes: kdsA

2. 3-deoxy-manno-octulosonate-8-phosphatase (KDOPP), EC 3.1.3.45
   H2O + 3-Deoxy-D-manno-octulosonate 8-phosphate => Phosphate + 3-Deoxy-D-manno-2-octulosonate  (cytosol)
   Genes: kdsC

3. 3-deoxy-manno-octulosonate cytidylyltransferase (KDOCT2), EC 2.7.7.38
   CTP C9H12N3O14P3 + 3-Deoxy-D-manno-2-octulosonate => CMP-3-deoxy-D-manno-octulosonate + Diphosphate  (cytosol)
   Genes: kdsB

4. 3-deoxy-D-manno-octulosonic acid transferase (MOAT), EC 2.4.99.12
   CMP-3-deoxy-D-manno-octulosonate + 2,3,2'3'-Tetrakis(beta-hydroxymyristoyl)-D-glucosaminyl-1,6-beta-D-glucosamine 1,4'-bisphosphate => CMP C9H12N3O8P + H+ + KDO-lipid IV(A)  (cytosol)
   Genes: waaA

5. 3-deoxy-D-manno-octulosonic acid transferase (MOAT2), EC 2.4.99.13
   CMP-3-deoxy-D-manno-octulosonate + KDO-lipid IV(A) => CMP C9H12N3O8P + H+ + KDO(2)-lipid IV(A)  (cytosol)
   Genes: waaA

6. Endotoxin Synthesis (lauroyl transferase) (EDTXS1), EC 2.3.1.241
   Dodecanoyl-ACP (n-C12:0ACP) + KDO(2)-lipid IV(A) => Acyl carrier protein + KDO(2)-lipid IV(A) with laurate  (cytosol)
   Genes: lpxL

7. UDP-N-acetylglucosamine acyltransferase (UAGAAT), EC 2.3.1.129
   (R)-3-Hydroxytetradecanoyl-[acyl-carrier protein] + UDP-N-acetyl-D-glucosamine <=> Acyl carrier protein + UDP-3-O-(3-hydroxytetradecanoyl)-N-acetylglucosamine  (cytosol)
   Genes: lpxA and acpP

8. UDP-3-O-acetylglucosamine deacetylase (UHGADA), EC 3.5.1.108
   H2O + UDP-3-O-(3-hydroxytetradecanoyl)-N-acetylglucosamine => Acetate + UDP-3-O-(3-hydroxytetradecanoyl)-D-glucosamine  (cytosol)
   Genes: lpxC

9. UDP-3-O-(3-hydroxymyristoyl)glucosamine acyltransferase (U23GAAT), EC 2.3.1.191
   (R)-3-Hydroxytetradecanoyl-[acyl-carrier protein] + UDP-3-O-(3-hydroxytetradecanoyl)-D-glucosamine => Acyl carrier protein + H+ + UDP-2,3-bis(3-hydroxytetradecanoyl)glucosamine  (cytosol)
   Genes: lpxD

10. Lipid A disaccaride synthase (LPADSS), EC 2.4.1.182
   2,3-Bis(3-hydroxytetradecanoyl)-beta-D-glucosaminyl 1-phosphate + UDP-2,3-bis(3-hydroxytetradecanoyl)glucosamine => Lipid A Disaccharide + H+ + UDP C9H11N2O12P2  (cytosol)
   Genes: lpxB

11. Tetraacyldisaccharide 4'kinase (TDSK), EC 2.7.1.130
   ATP C10H12N5O13P3 + Lipid A Disaccharide => ADP C10H12N5O10P2 + 2,3,2'3'-Tetrakis(beta-hydroxymyristoyl)-D-glucosaminyl-1,6-beta-D-glucosamine 1,4'-bisphosphate + H+  (cytosol)
   Genes: lpxK

12. UDP-sugar hydrolase (USHD), EC 3.6.1.54
   H2O + UDP-2,3-bis(3-hydroxytetradecanoyl)glucosamine => 2,3-Bis(3-hydroxytetradecanoyl)-beta-D-glucosaminyl 1-phosphate + 2 H+ + UMP C9H11N2O9P  (cytosol)
   Genes: lpxH

13. Endotoxin Synthesis (myristoyl transferase) (EDTXS2), EC 2.3.1.243
   Myristoyl-ACP (n-C14:0ACP) + KDO(2)-lipid IV(A) with laurate => Acyl carrier protein + KDO(2)-lipid (A)  (cytosol)
   Genes: lpxM

14. Heptosyltransferase I (LPS core synthesis) (HEPT1), EC 2.4
   ADP-L-glycero-D-manno-heptose + KDO(2)-lipid (A) => ADP C10H12N5O10P2 + H+ + Heptosyl-kdo2-lipidA  (cytosol)
   Genes: waaC

15. Heptosyltransferase II (LPS core synthesis) (HEPT2), EC 2
   ADP-L-glycero-D-manno-heptose + Heptosyl-kdo2-lipidA => ADP C10H12N5O10P2 + H+ + Heptosyl-heptosyl-kdo2-lipidA  (cytosol)
   Genes: waaF

16. LPS heptose kinase I (LPS core synthesis) (HEPK1)
   ATP C10H12N5O13P3 + Heptosyl-heptosyl-kdo2-lipidA => ADP C10H12N5O10P2 + H+ + Phospho-heptosyl-heptosyl-kdo2-lipidA  (cytosol)
   Genes: waaP

17. Heptosyltransferase III (LPS core synthesis) (HEPT3)
   ADP-L-glycero-D-manno-heptose + Phospho-heptosyl-heptosyl-kdo2-lipidA => ADP C10H12N5O10P2 + H+ + Heptosyl-phospho-heptosyl-heptosyl-kdo2-lipidA  (cytosol)
   Genes: waaQ

18. LPS heptose kinase II (LPS core synthesis) (HEPK2)
   ATP C10H12N5O13P3 + Heptosyl-phospho-heptosyl-heptosyl-kdo2-lipidA => ADP C10H12N5O10P2 + H+ + Phospho-heptosyl-phospho-heptosyl-heptosyl-kdo2-lipidA  (cytosol)
   Genes: waaY

19. 3-deoxy-D-manno-octulosonic acid transferase III (LPS core biosynthesis) (MOAT3C)
   CMP-3-deoxy-D-manno-octulosonate + Phospho-heptosyl-phospho-heptosyl-heptosyl-kdo2-lipidA => CMP C9H12N3O8P + H+ + Kdo-phospho-heptosyl-phospho-heptosyl-heptosyl-kdo2-lipidA  (cytosol)
   Genes: waaZ

20. Rhamnosyltransferase I (LPS core biosynthesis) (RHAT1)
   DTDP-L-rhamnose + Kdo-phospho-heptosyl-phospho-heptosyl-heptosyl-kdo2-lipidA => DTDP C10H13N2O11P2 + H+ + Inner core oligosaccharide lipid A (E coli)  (cytosol)
   Genes: waaS

21. Glucosyltransferase I (LPS core synthesis) (GLCTR1)
   Inner core oligosaccharide lipid A (E coli) + UDPglucose => Glucosyl-inner core oligosaccharide lipid A + H+ + UDP C9H11N2O12P2  (cytosol)
   Genes: waaG

22. Galactosyltransferase I (LPS core synthesis) (GALT1)
   Glucosyl-inner core oligosaccharide lipid A + UDPglucose => Galactosyl-glucosyl-inner core oligosaccharide lipid A + H+ + UDP C9H11N2O12P2  (cytosol)
   Genes: waaB

23. Glucosyltransferase II (LPS core synthesis) (GLCTR2)
   Galactosyl-glucosyl-inner core oligosaccharide lipid A + UDPglucose => Glucosyl-galactosyl-glucosyl-inner core oligosaccharide lipid A + H+ + UDP C9H11N2O12P2  (cytosol)
   Genes: waaO

24. Glucosyltransferase III (LPS core synthesis) (GLCTR3)
   Glucosyl-galactosyl-glucosyl-inner core oligosaccharide lipid A + UDPglucose => Glucosyl-glucosyl-galactosyl-glucosyl-inner core oligosaccharide lipid A + H+ + UDP C9H11N2O12P2  (cytosol)
   Genes: waaJ

25. Heptosyltransferase IV (LPS core synthesis) (HEPT4), EC 2.4.1.56
   ADP-L-glycero-D-manno-heptose + Glucosyl-glucosyl-galactosyl-glucosyl-inner core oligosaccharide lipid A => ADP C10H12N5O10P2 + Core oligosaccharide lipid A + H+  (cytosol)
   Genes: waaU

26. Core oligosaccharide lipid A transport via ABC system (periplasm) (COLIPAabcpp)
   ATP C10H12N5O13P3 [cytosol] + Core oligosaccharide lipid A [cytosol] + H2O [cytosol] => ADP C10H12N5O10P2 [cytosol] + H+ [cytosol] + Phosphate [cytosol] + Core oligosaccharide lipid A [periplasm]
   Genes: msbA

27. Core oligosaccharide lipid A transport via ABC system (periplasm to extracellular) (COLIPAabctex)
   ATP C10H12N5O13P3 [cytosol] + H2O [cytosol] + Core oligosaccharide lipid A [periplasm] => ADP C10H12N5O10P2 [cytosol] + H+ [cytosol] + Phosphate [cytosol] + Core oligosaccharide lipid A [extracellular space]
   Genes: lptC and lptA and lptB and lptF and lptG

28. Core oligosaccharide lipid A:hexadecanoate transferase (n-C16:0) (extracellular membrane) (LIPAHT2ex)
   Core oligosaccharide lipid A + H+ + Hexadecanoate (n-C16:0) => H2O + Hepta-acylated core oligosaccharide lipid A (E. coli)  (extracellular space)
   Genes: pagP

29. 4-amino-4-deoxy-L-arabinotransferase (LPS lipid A modification, periplasmic face of membrane)) (LA4NTpp)
   Core oligosaccharide lipid A + Undecaprenyl phosphate-4-amino-4-deoxy-L-arabinose => 4-Amino-4-deoxy-L-arabinose modified core oligosaccharide lipid A + Undecaprenyl phosphate  (periplasm)
   Genes: arnT

30. Lipid A:hexadecanoate transferase (n-C16:0) (extracellular membrane) (LIPAHTex)
   H+ + Hexadecanoate (n-C16:0) + KDO(2)-lipid (A) => H2O + Hepta-acylated KDO(2)-lipid (A)  (extracellular space)
   Genes: pagP

31. Phosphoethanolamine transferase (c-C16:1) (PETNT161pp)
   KDO(2)-lipid (A) + Phosphatidylethanolamine (dihexadec-9enoyl, n-C16:1) => 1,2-Diacyl-sn-glycerol (dihexadec-9-enoyl, n-C16:1) + Phosphoethanolamine KDO(2)-lipid (A)  (periplasm)
   Genes: eptB

32. Phosphoethanolamine transferase (c-C16:1) (PETNT181pp)
   KDO(2)-lipid (A) + Phosphatidylethanolamine (dioctadec-11-enoyl, n-C18:1) => 1,2-Diacyl-sn-glycerol (dioctadec-11-enoyl, n-C18:1) + Phosphoethanolamine KDO(2)-lipid (A)  (periplasm)
   Genes: eptB

33. Sedoheptulose 7-phosphate isomerase (S7PI), EC 5.3.1.28
   Sedoheptulose 7-phosphate => D-Glycero-D-manno-heptose 7-phosphate  (cytosol)
   Genes: gmhA

34. D-glycero-D-manno-heptose 7-phosphate kinase (GMHEPK)
   ATP C10H12N5O13P3 + D-Glycero-D-manno-heptose 7-phosphate => ADP C10H12N5O10P2 + D-Glycero-D-manno-heptose 1,7-bisphosphate + H+  (cytosol)
   Genes: hldE

35. D-glycero-D-manno-heptose 1,7-bisphosphate phosphatase (GMHEPPA)
   D-Glycero-D-manno-heptose 1,7-bisphosphate + H2O => D-Glycero-D-manno-heptose 1-phosphate + Phosphate  (cytosol)
   Genes: gmhB

36. D-glycero-D-manno-hepose 1-phosphate adenyltransferase (GMHEPAT), EC 2.7.7.70
   ATP C10H12N5O13P3 + D-Glycero-D-manno-heptose 1-phosphate + H+ => ADP-D-glycero-D-manno-heptose + Diphosphate  (cytosol)
   Genes: hldE

37. ADP-D-glycero-D-manno-heptose epimerase (AGMHE), EC 5.1.3.20
   ADP-D-glycero-D-manno-heptose => ADP-L-glycero-D-manno-heptose  (cytosol)
   Genes: rfaD

38. UDP-4''-ketopentose:UDP-4-amino-4-deoxy-L-arabinose aminotransferase (UDPKAAT), EC 2.6.1.87
   L-Glutamate + UDP-4-keto-pyranose <=> 2-Oxoglutarate + Uridine 5''-diphospho-{beta}-4-deoxy-4-amino-L-arabinose  (cytosol)
   Genes: arnB

39. Undecaprenyl phosphate-L-Ara4FN transferase (UPLA4FNT)
   Undecaprenyl phosphate + Uridine 5''-diphospho-{beta}-4-deoxy-4-formamido-L-arabinose => Undecaprenyl phosphate-4-amino-4-formyl-L-arabinose + UDP C9H11N2O12P2  (cytosol)
   Genes: arnC

40. Undecaprenyl phosphate-L-Ara4FN formylase (UPLA4FNF)
   H2O + Undecaprenyl phosphate-4-amino-4-formyl-L-arabinose => Formate + Undecaprenyl phosphate-4-amino-4-deoxy-L-arabinose  (cytosol)
   Genes: arnD

41. Transport (cytoplasm to periplasm) (ULA4Ntppi)
   Undecaprenyl phosphate-4-amino-4-deoxy-L-arabinose [cytosol] => Undecaprenyl phosphate-4-amino-4-deoxy-L-arabinose [periplasm]
   Genes: arnF and arnE

Genes: rfaD, msbA, lptC, lptA, lptB, lptF, lptG, lpxL, lpxM, waaG, waaO, waaB, waaJ, hldE, waaP, gmhB, waaY, waaC, waaF, waaQ, waaU, kdsB, kdsC, kdsA, arnT, lpxB, pagP, waaA, waaZ, eptB, gmhA, lpxK, lpxD, lpxA, acpP, lpxH, waaS, arnB, lpxC, arnF, arnE, arnD, arnC